598 (SBRG/Pseudomonas_putida_GEMs): Transport, extracellular
Organism: an organism or community that the file does not name
3 reactions.
The model file names no subsystems; reactions are grouped by the subsystem or pathway that their identifiers have in BiGG, VMH, KEGG or MetaCyc, so a group may be only a fragment of its pathway.

1. 2 hydroxybutyrate cotransport with proton (2HBt2)
   2 Hydroxybutyrate [extracellular space] + H+ [extracellular space] → 2 Hydroxybutyrate [cytosol] + H+ [cytosol] Closed in the default model.

2. L sorbose reversible transport (SRB_Lt)
   L Sorbose [extracellular space] ⇌ L Sorbose [cytosol]

3. D xylose reversible transport (XYLt)
   D-Xylose [extracellular space] ⇌ D-Xylose [cytosol]